Reactions with no subsystem in an organism or community that the file does not name (part 2 of 2)
Subsystem of Rectum.out.p_ctg.gfa.seq.fa.len.linear.fa.bin.721 (ParkinsonLab/ChickenGIT_modeling), a genome-scale metabolic model of an organism or community that the file does not name. It holds 362 reactions and 64 genes.

173. K(+)-importing ATPase (rxn08762_c0), EC 3.6.3.10, 3.6.3.12, 7.2.2.d
   H2O [cytosol] + ATP [cytosol] + K+ [extracellular space] → ADP [cytosol] + Phosphate [cytosol] + H+ [cytosol] + K+ [cytosol]
   Genes: sequence_1_210756_208759 or sequence_2_1369507_1366991

174. maltotetraose transport via ABC system (periplasm) (rxn08877_c0), EC 3.6.3.18, 7.5.2.1
   H2O [cytosol] + ATP [cytosol] + Maltotetraose [extracellular space] → ADP [cytosol] + Phosphate [cytosol] + H+ [cytosol] + Maltotetraose [cytosol]
   Genes: sequence_2_174373_175299

175. Mg2+-importing ATPase (rxn08924_c0), EC 3.6.3.2, 7.2.2.m
   H2O [cytosol] + ATP [cytosol] + Mg [extracellular space] → ADP [cytosol] + Phosphate [cytosol] + H+ [cytosol] + Mg [cytosol]
   Genes: sequence_2_1369486_1366994 or sequence_2_696131_698812

176. magnesium (Mg+2) transport in/out via proton antiport (periplasm) (rxn08921_c0)
   2 H+ [cytosol] + Mg [extracellular space] ⇌ 2 H+ [extracellular space] + Mg [cytosol]

177. maltose transport in via proton symport (rxn09673_c0)
   Maltose [extracellular space] + H+ [extracellular space] ⇌ H+ [cytosol] + Maltose [cytosol]
   Genes: sequence_1_268427_269368 or sequence_2_174289_175263 or sequence_2_448956_450746

178. D-fructose transport in via proton symport (rxn09681_c0)
   H+ [extracellular space] + D-Fructose [extracellular space] ⇌ H+ [cytosol] + D-Fructose [cytosol]
   Genes: sequence_2_1287424_1285931

179. Lead (Pb+2) ABC transporter (rxn10344_c0)
   H2O [cytosol] + ATP [cytosol] + Pb [cytosol] → ADP [cytosol] + Phosphate [cytosol] + H+ [cytosol] + Pb [extracellular space]
   Genes: sequence_3_381627_379339

180. H+/K+ gastric/non-gastric P-ATPase and ABC ATPase (rxn10558_c0)
   H2O [cytosol] + ATP [cytosol] + K+ [extracellular space] → ADP [cytosol] + Phosphate [cytosol] + H+ [extracellular space] + K+ [cytosol]
   Genes: sequence_1_210756_208759 or sequence_2_1369507_1366991

181. Na+/K+-exchanging ATPase (rxn10578_c0)
   H2O [cytosol] + ATP [cytosol] + Na+ [cytosol] + K+ [extracellular space] → ADP [cytosol] + Phosphate [cytosol] + H+ [cytosol] + Na+ [extracellular space] + K+ [cytosol]
   Genes: sequence_1_210756_208759 or sequence_2_1369507_1366991

182. potassium sodium antiporter (rxn10820_c0)
   Na+ [extracellular space] + K+ [cytosol] ⇌ Na+ [cytosol] + K+ [extracellular space]
   Genes: sequence_2_565782_567092

183. L-arabinose transport via ABC system (rxn10822_c0)
   H2O [cytosol] + ATP [cytosol] + D-Arabinose [extracellular space] → ADP [cytosol] + Phosphate [cytosol] + H+ [cytosol] + D-Arabinose [cytosol]
   Genes: sequence_1_265977_264475 or sequence_2_1287424_1285931 or sequence_2_174289_175275

184. ATP phosphohydrolase (polar-amino-acid-importing) (rxn10862_c0), EC 3.6.3.21
   H2O [cytosol] + ATP [cytosol] + Glycine [extracellular space] → ADP [cytosol] + Phosphate [cytosol] + H+ [cytosol] + Glycine [cytosol]
   Genes: sequence_1_206877_205801 or sequence_2_1249431_1250543

185. ATP phosphohydrolase (polar-amino-acid-importing) (rxn10883_c0), EC 3.6.3.21
   H2O [cytosol] + ATP [cytosol] + L-Serine [extracellular space] → ADP [cytosol] + Phosphate [cytosol] + H+ [cytosol] + L-Serine [cytosol]
   Genes: sequence_2_220209_220940 or sequence_3_188487_189245 or sequence_3_189259_189957

186. rxn11140 (rxn11140_c0)
   H2O [cytosol] + ATP [cytosol] + Maltodextrin [extracellular space] → ADP [cytosol] + Phosphate [cytosol] + H+ [cytosol] + Maltodextrin [cytosol]
   Genes: sequence_1_268427_269368 or sequence_2_174289_175275

187. phosphate ABC transporter permease protein (rxn11268_c0)
   3 H+ [cytosol] + PPi [cytosol] → 3 H+ [extracellular space] + PPi [extracellular space]
   Genes: sequence_2_1159195_1157114

188. transport of benzoate [periplasm-cytosol](secondary symport) irreversible (rxn12435_c0)
   H+ [extracellular space] + Benzoate [extracellular space] ⇌ H+ [cytosol] + Benzoate [cytosol]
   Genes: sequence_3_189259_189957

189. transport of l-tyrosine [extraorganism-cytosol](secondary symport) (rxn12459_c0)
   H+ [extracellular space] + L-Tyrosine [periplasm] ⇌ H+ [cytosol] + L-Tyrosine [cytosol]

190. TYRt6 (rxn05301_c0), EC 2.A.3.1.-
   H+ [extracellular space] + L-Tyrosine [extracellular space] ⇌ H+ [cytosol] + L-Tyrosine [cytosol]

191. L-tyrosine transport in via proton antiport (vacuolar) (rxn13411_c0)
   L-Tyrosine [cytosol] + H+ [extracellular space] → H+ [cytosol] + L-Tyrosine [extracellular space]

192. Cellobiose transport via proton symport (rxn12598_c0)
   H+ [extracellular space] + CELB [extracellular space] ⇌ CELB [cytosol] + H+ [cytosol]
   Genes: sequence_2_174289_175263

193. NADH-Ubiquinone Oxidoreductase (Na+ translocating) (rxn13753_c0)
   H+ [cytosol] + NADH [cytosol] + 2 Na+ [cytosol] + Ubiquinone-8 [cytosol] → NAD [cytosol] + 2 Na+ [extracellular space] + Ubiquinol-8 [cytosol]
   Genes: sequence_2_192556_193824 or sequence_2_390111_391418 or sequence_2_565782_567092 or sequence_2_878372_877245 or sequence_3_283769_284812

194. 4-Aminobutyrate transport via ABC system (rxn13794_c0)
   H2O [cytosol] + ATP [cytosol] + GABA [extracellular space] → ADP [cytosol] + Phosphate [cytosol] + H+ [cytosol] + GABA [cytosol]
   Genes: sequence_1_268427_269452

195. D-mannose transport via ABC system (rxn13849_c0)
   H2O [cytosol] + ATP [cytosol] + D-Mannose [extracellular space] → ADP [cytosol] + Phosphate [cytosol] + H+ [cytosol] + D-Mannose [cytosol]
   Genes: sequence_2_174289_175263 or sequence_2_449964_450923

196. D-mannitol transport via ABC system (rxn13853_c0)
   H2O [cytosol] + ATP [cytosol] + D-Mannitol [extracellular space] → ADP [cytosol] + Phosphate [cytosol] + H+ [cytosol] + D-Mannitol [cytosol]
   Genes: sequence_2_174289_175263

197. Deoxycholate transporter (rxn43262_c0)
   H+ [cytosol] + Deoxycholate [cytosol] ⇌ H+ [extracellular space] + Deoxycholate [extracellular space]
   Genes: sequence_2_390111_391418

198. folate ABC transporter (rxn90019_c0)
   H2O [cytosol] + ATP [cytosol] + Folate [extracellular space] → ADP [cytosol] + Phosphate [cytosol] + H+ [cytosol] + Folate [cytosol]
   Genes: sequence_1_172105_171323

199. H2Ot5 (rxn05319_c0)
   H2O [extracellular space] ⇌ H2O [cytosol]

200. Ammonia transport via diffusion (rxn05466_c0)
   NH3 [extracellular space] ⇌ NH3 [cytosol]

201. CO2 transporter via diffusion (rxn05467_c0)
   CO2 [extracellular space] ⇌ CO2 [cytosol]

202. O2 transport via diffusion (rxn05468_c0)
   O2 [extracellular space] ⇌ O2 [cytosol]

203. 5-Methylthio-D-ribose transport in/out via proton symport (rxn05481_c0)
   H+ [extracellular space] + 5-Methylthio-D-ribose [extracellular space] ⇌ H+ [cytosol] + 5-Methylthio-D-ribose [cytosol]

204. propionate transp or t in via proton symp or t (rxn05634_c0), EC 2.A.20.-.-
   H+ [extracellular space] + Propionate [extracellular space] ⇌ H+ [cytosol] + Propionate [cytosol]

205. (R)-Propane-1,2-diol transport via diffusion (extracellular to periplasm) (rxn07919_c0)
   (R)-1,2-Propanediol [cytosol] ⇌ (R)-1,2-Propanediol [extracellular space]

206. (S)-Propane-1,2-diol transport via diffusion (extracellular to periplasm) (rxn07921_c0)
   1,2-Propanediol [cytosol] ⇌ 1,2-Propanediol [extracellular space]

207. Cyanide transport via diffusion (extracellular to periplasm) (rxn08276_c0)
   HCN [cytosol] ⇌ HCN [extracellular space]

208. Dimethyl sulfoxide transport via diffusion (extracellular to periplasm) (rxn08358_c0)
   DMSO [cytosol] ⇌ DMSO [extracellular space]

209. Dimethyl sulfide transport via diffusion (extracellular to periplasm) (rxn08359_c0)
   Methyl sulfide [cytosol] ⇌ Methyl sulfide [extracellular space]

210. ethanol transport via diffusion (extracellular to periplasm) (rxn08428_c0)
   Ethanol [cytosol] ⇌ Ethanol [extracellular space]

211. formaldehyde transport via diffusion (extracellular to periplasm) (rxn08461_c0)
   Formaldehyde [cytosol] ⇌ Formaldehyde [extracellular space]

212. Glyceraldehyde transport via diffusion (extracellular to periplasm) (rxn08635_c0)
   D-Glyceraldehyde [cytosol] ⇌ D-Glyceraldehyde [extracellular space]

213. hydrogen peroxide transport via diffusion (external) (rxn08685_c0)
   H2O2 [cytosol] ⇌ H2O2 [extracellular space]

214. h2s transport (periplasm) (rxn08689_c0)
   H+ [cytosol] + H2S [cytosol] ⇌ H+ [extracellular space] + H2S [extracellular space]

215. hydrogen transport via diffusion (extracellular to periplasm) (rxn08691_c0)
   H2 [cytosol] ⇌ H2 [extracellular space]

216. Indole transport via diffusion (extracellular to periplasm) (rxn08751_c0)
   indol [cytosol] ⇌ indol [extracellular space]

217. molybdate transport via diffusion (extracellular to periplasm) (rxn08956_c0)
   Molybdate [cytosol] ⇌ Molybdate [extracellular space]

218. nitrious oxide transport via diffusion (extracellular to periplasm) (rxn08966_c0)
   Nitrous oxide [cytosol] ⇌ Nitrous oxide [extracellular space]

219. nitric oxide transport via diffusion (extracellular to periplasm) (rxn09008_c0)
   NO [cytosol] ⇌ NO [extracellular space]

220. propanal transport via diffusion (extracellular to periplasm) (rxn09169_c0)
   Propanal [cytosol] ⇌ Propanal [extracellular space]

221. Trimethylamine N-oxide transport via diffusion (extracellular to periplasm) (rxn09317_c0)
   (CH3)3NO [cytosol] ⇌ (CH3)3NO [extracellular space]

222. Methanethiol Transport (rxn10470_c0)
   MTTL [extracellular space] ⇌ MTTL [cytosol]

223. Methane Transport (rxn10471_c0)
   Methane [extracellular space] ⇌ Methane [cytosol]

224. CO transporter via diffusion (rxn10480_c0)
   H+ [extracellular space] + CO [cytosol] ⇌ H+ [cytosol] + CO [extracellular space]

225. Methanol diffusion (rxn10570_c0)
   Methanol [extracellular space] ⇌ Methanol [cytosol]

226. Nitrogen exchange, diffusion (rxn10577_c0)
   N2 [extracellular space] ⇌ N2 [cytosol]

227. Ex16 (rxn31154_c0)
   hn [extracellular space] ⇌ hn [cytosol]

228. TrnRxn_cpd03662 (rxn39175_c0)
   n-Butanol [cytosol] ⇌ n-Butanol [extracellular space]

229. Acetone diffusion (rxn90022_c0)
   Acetone [cytosol] ⇌ Acetone [extracellular space]

230. rxn90023_c0
   1,3-Propanediol [cytosol] ⇌ 1,3-Propanediol [extracellular space]

231. ATP:NAD+ 2'-phosphotransferase (rxn00077_c0), EC 2.7.1.23
   ATP + NAD → ADP + H+ + NADP  (cytosol)

232. acetyl-CoA:phosphate acetyltransferase (rxn00173_c0), EC 2.3.1.8
   Phosphate + Acetyl-CoA ⇌ CoA + Acetylphosphate  (cytosol)

233. ATP:oxaloacetate carboxy-lyase (transphosphorylating;phosphoenolpyruvate-forming) (rxn00247_c0), EC 4.1.1.49
   ATP + Oxaloacetate ⇌ ADP + CO2 + Phosphoenolpyruvate  (cytosol)

234. cellobiose transport via PEP:Pyr PTS (rxn05518_c0)
   Phosphoenolpyruvate [cytosol] + CELB [extracellular space] → Pyruvate [cytosol] + cellobiose 6-phoshate [cytosol]
   Genes: sequence_2_174289_175263

235. D-fructose transport via PEP:Pyr PTS (rxn05560_c0)
   Phosphoenolpyruvate [cytosol] + D-Fructose [extracellular space] → Pyruvate [cytosol] + D-fructose-1-phosphate [cytosol]
   Genes: sequence_2_1287424_1285931

236. ATP:D-fructose-1-phosphate 6-phosphotransferase (rxn01492_c0), EC 2.7.1.56
   ATP + D-fructose-1-phosphate → ADP + H+ + D-fructose-1,6-bisphosphate  (cytosol)

237. Fructose transport via PEP:Pyr PTS (f6p generating) (periplasm) (rxn08535_c0)
   Phosphoenolpyruvate [cytosol] + D-Fructose [extracellular space] → Pyruvate [cytosol] + D-fructose-6-phosphate [cytosol]
   Genes: sequence_2_1287424_1285931

238. D-fructose-6-phosphate D-erythrose-4-phosphate-lyase (adding phosphate; acetyl-phosphate-forming) (rxn00548_c0), EC 4.1.2.22
   Phosphate + D-fructose-6-phosphate → H2O + Acetylphosphate + D-Erythrose4-phosphate  (cytosol)

239. sedoheptulose-7-phosphate:D-glyceraldehyde-3-phosphate glyceronetransferase (rxn01333_c0), EC 2.2.1.2
   Glyceraldehyde3-phosphate + Sedoheptulose7-phosphate ⇌ D-fructose-6-phosphate + D-Erythrose4-phosphate  (cytosol)

240. 2-phospho-D-glycerate hydro-lyase (phosphoenolpyruvate-forming) (rxn00459_c0), EC 4.2.1.11
   2-Phospho-D-glycerate ⇌ H2O + Phosphoenolpyruvate  (cytosol)

241. UDP-N-acetyl-D-glucosamine 2-epimerase (rxn00297_c0), EC 5.1.3.14
   UDP-N-acetylglucosamine ⇌ UDP-N-acetyl-D-mannosamine  (cytosol)

242. GTP 7,8-8,9-dihydrolase (rxn00299_c0), EC 3.5.4.16
   H2O + GTP → 2 H+ + Formate + 7,8-Dihydroneopterin 3'-triphosphate  (cytosol)

243. Formate:NADP+ oxidoreductase (rxn00103_c0), EC 1.17.1.10
   Formate + NADP → CO2 + NADPH  (cytosol)

244. formate transport in via proton symport (rxn05559_c0)
   H+ [extracellular space] + Formate [extracellular space] ⇌ H+ [cytosol] + Formate [cytosol]

245. 2-Amino-4-hydroxy-6-(erythro-1,2,3-trihydroxypropyl) dihydropteridine triphosphate phosphohydrolase (alkaline optimum) (rxn03167_c0), EC 3.1.3.2, 3.1.3.1
   3 H2O + 7,8-Dihydroneopterin 3'-triphosphate → 3 Phosphate + 2 H+ + Dihydroneopterin  (cytosol)

246. 2-amino-4-hydroxy-6-(D-erythro-1,2,3-trihydroxypropyl)-7,8-dihydropteridine glycolaldehyde-lyase (rxn02504_c0), EC 4.1.2.25
   Dihydroneopterin → Glycolaldehyde + 6-hydroxymethyl dihydropterin  (cytosol)

247. 2-amino-4-hydroxy-6-hydroxymethyl-7,8-dihydropteridine:4-aminobenzoate 2-amino-4-hydroxydihydropteridine-6-methenyltransferase (rxn02200_c0), EC 2.5.1.15
   ABEE + 6-hydroxymethyl dihydropterin → H2O + Dihydropteroate  (cytosol)

248. UTP:ammonia ligase(ADP-forming) (rxn00410_c0), EC 6.3.4.2
   ATP + NH3 + UTP → ADP + Phosphate + 2 H+ + CTP  (cytosol)

249. CTP:sn-glycerol-3-phosphate cytidylyltransferase (rxn00621_c0), EC 2.7.7.39
   CTP + Glycerol-3-phosphate ⇌ PPi + CDPglycerol  (cytosol)

250. stearoyl-lipoteichoic acid synthesis (n=24), linked, unsubstituted (rxn10291_c0), EC 2.7.8.12
   24 CDPglycerol + Diglucosyl-1,2 distearoylglycerol ⇌ 24 H+ + 24 CMP + Stearoyllipoteichoic acid (n=24), linked, unsubstituted  (cytosol)

251. stearoyl-lipoteichoic acid synthesis (n=24), linked, glucose substituted (rxn10300_c0), EC 2.4.1.52
   24 UDP-glucose + Stearoyllipoteichoic acid (n=24), linked, unsubstituted ⇌ 24 UDP + Stearoyllipoteichoic acid (n=24), linked, glucose substituted  (cytosol)

252. stearoyl-lipoteichoic acid synthesis (n=24), linked, N-acetylglucosamine substituted (rxn10309_c0), EC 2.7.8.-
   24 UDP-N-acetylglucosamine + Stearoyllipoteichoic acid (n=24), linked, unsubstituted ⇌ 24 UDP + Stearoyllipoteichoic acid (n=24), linked, N-acetyl-D-glucosamine  (cytosol)

253. stearoyl-lipoteichoic acid synthesis (n=24), unlinked, D-alanine substituted (rxn10318_c0)
   24 ATP + 24 D-Alanine + Stearoyllipoteichoic acid (n=24), linked, unsubstituted → 48 H+ + 24 AMP + 24 PPi + Stearoyllipoteichoic acid (n=24), linked, D-alanine substituted  (cytosol)

254. isoheptadecanoyl-lipoteichoic acid synthesis (n=24), linked, unsubstituted (rxn10292_c0), EC 2.7.8.12
   24 CDPglycerol + Diglucosyl-1,2 diisoheptadecanoylglycerol ⇌ 24 H+ + 24 CMP + Isoheptadecanoyllipoteichoic acid (n=24), linked, unsubstituted  (cytosol)

255. isoheptadecanoyl-lipoteichoic acid synthesis (n=24), linked, glucose substituted (rxn10301_c0), EC 2.4.1.52
   24 UDP-glucose + Isoheptadecanoyllipoteichoic acid (n=24), linked, unsubstituted ⇌ 24 UDP + Isoheptadecanoyllipoteichoic acid (n=24), linked, glucose substituted  (cytosol)

256. isoheptadecanoyl-lipoteichoic acid synthesis (n=24), linked, N-acetylglucosamine substituted (rxn10310_c0), EC 2.7.8.-
   24 UDP-N-acetylglucosamine + Isoheptadecanoyllipoteichoic acid (n=24), linked, unsubstituted ⇌ 24 UDP + Isoheptadecanoyllipoteichoic acid (n=24), linked, N-acetyl-D-glucosamine  (cytosol)

257. isoheptadecanoyl-lipoteichoic acid synthesis (n=24), unlinked, D-alanine substituted (rxn10319_c0)
   24 ATP + 24 D-Alanine + Isoheptadecanoyllipoteichoic acid (n=24), linked, unsubstituted → 48 H+ + 24 AMP + 24 PPi + Isoheptadecanoyllipoteichoic acid (n=24), linked, D-alanine substituted  (cytosol)

258. CTP: 2-C-Methyl-D-erythritol 4-phosphate cytidylyltransferase (rxn03907_c0), EC 2.7.7.60
   CTP + 2-C-methyl-D-erythritol4-phosphate ⇌ PPi + 4--cytidine5-diphospho-2-C-methyl-D-erythritol  (cytosol)

259. ATP:4-(Cytidine 5'-diphospho)-2-C-methyl-D-erythritol 2-phosphotransferase (rxn03908_c0), EC 2.7.1.148
   ATP + 4--cytidine5-diphospho-2-C-methyl-D-erythritol → ADP + H+ + 2-phospho-4--cytidine5-diphospho-2-C-methyl-D-erythritol  (cytosol)

260. 2-Phospho-4-(cytidine 5'-diphospho)-2-C-methyl-D-erythritol CMP-lyase (cyclizing) (rxn03910_c0), EC 4.6.1.12
   2-phospho-4--cytidine5-diphospho-2-C-methyl-D-erythritol → CMP + 2-C-methyl-D-erythritol2-4-cyclodiphosphate  (cytosol)

261. CDP-diacylglycerol synthetase (n-C18:0) (rxn08311_c0), EC 2.7.7.41
   CTP + 1,2-dioctadecanoyl-sn-glycerol 3-phosphate → H+ + PPi + CDP-1,2-dioctadecanoylglycerol  (cytosol)

262. Phosphatidylglycerol synthase (n-C18:0) (rxn09113_c0), EC 2.7.8.5
   Glycerol-3-phosphate + CDP-1,2-dioctadecanoylglycerol → CMP + Phosphatidylglycerophosphate dioctadecanoyl  (cytosol)

263. phosphatidylglycerol phosphate phosphatase (n-C18:0) (rxn09106_c0), EC 3.1.3.27
   H2O + Phosphatidylglycerophosphate dioctadecanoyl → Phosphate + H+ + Phosphatidylglycerol dioctadecanoyl  (cytosol)

264. isoheptadecanoyl-phosphatidate cytidylyltransferase (rxn10220_c0), EC 2.7.7.41
   CTP + 1,2-diisoheptadecanoyl-sn-glycerol 3-phosphate ⇌ H+ + PPi + CDP-1,2-diisoheptadecanoylglycerol  (cytosol)

265. isoheptadecanoyl-CDPdiacylglycerol:sn-glycerol-3-phosphate 3-phosphatidyltransferase (rxn10259_c0), EC 2.7.8.5
   Glycerol-3-phosphate + CDP-1,2-diisoheptadecanoylglycerol ⇌ CMP + Diisoheptadecanoylphosphatidylglycerophosphate  (cytosol)

266. isoheptadecanoyl-Phosphatidylglycerophosphate phosphohydrolase (rxn10265_c0), EC 3.1.3.27
   H2O + Diisoheptadecanoylphosphatidylglycerophosphate → Phosphate + H+ + Diisoheptadecanoylphosphatidylglycerol  (cytosol)

267. D-Glyceraldehyde-3-phosphate:NAD+ oxidoreductase(phosphorylating) (rxn00781_c0), EC 1.2.1.12
   Phosphate + NAD + Glyceraldehyde3-phosphate ⇌ H+ + NADH + 1,3-Bisphospho-D-glycerate  (cytosol)

268. Sedoheptulose-7-phosphate:D-glyceraldehyde-3-phosphate glycolaldehyde transferase (rxn01200_c0), EC 2.2.1.1
   Glyceraldehyde3-phosphate + Sedoheptulose7-phosphate ⇌ ribose-5-phosphate + D-Xylulose5-phosphate  (cytosol)

269. ATP:D-ribose-5-phosphate diphosphotransferase (rxn00770_c0), EC 2.7.6.1
   ATP + ribose-5-phosphate → H+ + AMP + PRPP  (cytosol)

270. D-ribose-5-phosphate aldose-ketose-isomerase (rxn00777_c0), EC 5.3.1.6
   ribose-5-phosphate ⇌ D-Ribulose5-phosphate  (cytosol)

271. Pyridoxal 5-phosphate synthase (rxn05144_c0), EC 4.3.3.6
   L-Glutamine + Glyceraldehyde3-phosphate + D-Ribulose5-phosphate → 3 H2O + Phosphate + H+ + L-Glutamate + Pyridoxal phosphate  (cytosol)

272. 4-methyl-2-oxopentanoate:NAD+ oxidoreductase (CoA-mehtylpropanoylating) (rxn01207_c0), EC 1.2.1.25
   CoA + NAD + 4MOP → CO2 + NADH + Isovaleryl-CoA  (cytosol)

273. b-ketoacyl synthetase (Iso-C17:0) (rxn05275_c0)
   17 H+ + 12 NADPH + 6 Malonyl-CoA + Isovaleryl-CoA → 5 H2O + 6 CO2 + 7 CoA + 12 NADP + fa11  (cytosol)

274. FACOAL170(ISO) (rxn05252_c0), EC 6.2.1.3
   ATP + CoA + fa11 → AMP + PPi + fa11coa  (cytosol)

275. isoheptadecanoyl-glycerol-3-phosphate O-acyltransferase (rxn10205_c0), EC 2.3.1.15
   Glycerol-3-phosphate + fa11coa → CoA + 1-isoheptadecanoyl-sn-glycerol 3-phosphate  (cytosol)

276. isoheptadecanoyl-1-acylglycerol-3-phosphate O-acyltransferase (rxn10214_c0), EC 2.3.1.51
   fa11coa + 1-isoheptadecanoyl-sn-glycerol 3-phosphate → H+ + CoA + 1,2-diisoheptadecanoyl-sn-glycerol 3-phosphate  (cytosol)

277. isoheptadecanoyl-phosphatidic acid phosphatase (rxn10238_c0), EC 3.1.3.4
   H2O + 1,2-diisoheptadecanoyl-sn-glycerol 3-phosphate → Phosphate + H+ + 1,2-Diisoheptadecanoyl-sn-glycerol  (cytosol)

278. isoheptadecanoyl-UDP-glucosyltransferase (monoglucosyl) (rxn10283_c0)
   UDP-glucose + 1,2-Diisoheptadecanoyl-sn-glycerol ⇌ UDP + Monoglucosyl-1,2 diisoheptadecanoylglycerol  (cytosol)

279. isoheptadecanoyl-UDP-glucosyltransferase (diglucosyl) (rxn10274_c0)
   UDP-glucose + Monoglucosyl-1,2 diisoheptadecanoylglycerol ⇌ UDP + Diglucosyl-1,2 diisoheptadecanoylglycerol  (cytosol)

280. ATP:dTMP phosphotransferase (rxn01513_c0), EC 2.7.4.13, 2.7.4.12
   ATP + H+ + dTMP ⇌ ADP + dTDP  (cytosol)

281. dUTP nucleotidohydrolase (rxn01519_c0), EC 3.6.1.23, 3.6.1.9, 3.6.1.19
   H2O + dUTP → 2 H+ + PPi + dUMP  (cytosol)

282. 2-Dehydro-3-deoxy-L-arabinonate hydro-lyase (rxn01633_c0), EC 4.2.1.141, 4.2.1.43
   2-Dehydro-3-deoxy-L-pentonate → H2O + 2,5-Dioxopentanoate  (cytosol)

283. Farnesyl diphosphate:Isopentenyl diphosphate farnesyl cistransferase (rxn03843_c0), EC 2.5.1.-
   Isopentenyldiphosphate + Farnesyldiphosphate → H+ + PPi + trans,trans,cis-Geranylgeranyl diphosphate  (cytosol)

284. Riboflavin permease (rxn05224_c0)
   Riboflavin [extracellular space] ⇌ Riboflavin [cytosol]

285. ATP:riboflavin 5'-phosphotransferase (rxn00392_c0), EC 2.7.1.26
   ATP + Riboflavin → ADP + H+ + FMN  (cytosol)

286. ATP:FMN adenylyltransferase (rxn00122_c0), EC 2.7.7.2
   ATP + FMN ⇌ PPi + FAD  (cytosol)

287. chorismate transport in/out via proton symport (rxn05519_c0)
   H+ [extracellular space] + Chorismate [extracellular space] ⇌ H+ [cytosol] + Chorismate [cytosol]

288. para-aminobenzoate synthetase component II (rxn11258_c0)
   L-Glutamine + Chorismate → H+ + Pyruvate + L-Glutamate + ABEE  (cytosol)

289. manganese transport in via proton antiport (rxn05618_c0), EC 2.A.55.-.-
   2 H+ [cytosol] + Mn2+ [extracellular space] ⇌ Mn2+ [cytosol] + 2 H+ [extracellular space]

290. Pantothenate sodium symporter (periplasm) (rxn09165_c0)
   Na+ [extracellular space] + PAN [extracellular space] ⇌ Na+ [cytosol] + PAN [cytosol]

291. phosphoribosylaminoimidazole carboxylase (ATP-dependent) (rxn10053_c0)
   H2O + ATP + CO2 + AIR → ADP + Phosphate + 2 H+ + 5'-Phosphoribosyl-4-carboxy-5-aminoimidazole  (cytosol)

292. Fatty acid biosynthesis (n-C18:0) (rxn10954_c0)
   23 H+ + 16 NADPH + Acetoacetyl-ACP + 7 Malonyl-acyl-carrierprotein- → 8 H2O + 7 CO2 + 16 NADP + 7 ACP + Octadecanoyl-ACP  (cytosol)

293. 1-octadecanoyl-sn-glycerol 3-phosphate O-acyltransferase (n-C18:0) (rxn08088_c0), EC 2.3.1.51
   H+ + Octadecanoyl-ACP + 1-octadecanoyl-sn-glycerol 3-phosphate → ACP + 1,2-dioctadecanoyl-sn-glycerol 3-phosphate  (cytosol)

294. Phosphatidate phosphatase (n-C18:0) (rxn09067_c0), EC 3.1.3.4
   H2O + 1,2-dioctadecanoyl-sn-glycerol 3-phosphate → Phosphate + H+ + 1,2-Diacyl-sn-glycerol dioctadecanoyl  (cytosol)

295. stearoyl-UDP-glucosyltransferase (monoglucosyl) (rxn10282_c0)
   UDP-glucose + 1,2-Diacyl-sn-glycerol dioctadecanoyl ⇌ UDP + Monoglucosyl-1,2 distearoylglycerol  (cytosol)

296. stearoyl-UDP-glucosyltransferase (diglucosyl) (rxn10273_c0)
   UDP-glucose + Monoglucosyl-1,2 distearoylglycerol ⇌ UDP + Diglucosyl-1,2 distearoylglycerol  (cytosol)

297. glycerol-3-phosphate acyltransferase (C18:0) (rxn08551_c0), EC 2.3.1.15
   Glycerol-3-phosphate + Octadecanoyl-ACP → ACP + 1-octadecanoyl-sn-glycerol 3-phosphate  (cytosol)

298. acetyl-CoA carboxylase carboxyl transferase subunit alpha (rxn11196_c0)
   H2O + ATP + CO2 + Acetyl-CoA → ADP + Phosphate + 2 H+ + Malonyl-CoA  (cytosol)

299. methylene tetrahydrofolate reductase (bifurcating) (rxn90071_c0)
   2 NAD + 2 Reducedferredoxin + 5-Methyltetrahydrofolate ⇌ 2 NADH + 5-10-Methylenetetrahydrofolate + 2 Oxidizedferredoxin  (cytosol)

300. Adenosine 5'-monophosphate phosphohydrolase (rxn00132_c0), EC 3.1.3.5
   H2O + AMP → Phosphate + Adenosine  (cytosol)

301. Hypoxanthine:oxygen oxidoreductase (rxn01298_c0), EC 1.17.3.2, 1.1.3.22
   H2O + O2 + HYXN → H2O2 + XAN  (cytosol)

302. hypoxanthine:NAD+ oxidoreductase (rxn01297_c0), EC 1.17.1.4, 1.1.1.204
   H2O + NAD + HYXN ⇌ H+ + NADH + XAN  (cytosol)

303. D-Amino acid dehydrogenase (rxn08291_c0), EC 1.4.99.6
   H2O + H+ + D-Alanine + FAD → NH3 + Pyruvate + FADH2  (cytosol)

304. NAD+ phosphohydrolase (rxn00076_c0), EC 3.6.1.23, 3.6.1.9, 3.6.1.19
   H2O + NAD → 2 H+ + AMP + Nicotinamide ribonucleotide  (cytosol)

305. 2'-Deoxyguanosine 5'-monophosphate phosphohydrolase (rxn01445_c0), EC 3.1.3.5
   H2O + dGMP → Phosphate + Deoxyguanosine  (cytosol)

306. Formaldehyde:NAD+ oxidoreductase (rxn00429_c0), EC 1.2.1.46
   H2O + NAD + Formaldehyde → 2 H+ + Formate + NADH  (cytosol)

307. 2-Aminoacrylate aminohydrolase (rxn14245_c0), EC 4.3.1.17, 4.2.1.13
   H2O + Dehydroalanine → NH3 + Pyruvate  (cytosol)

308. N6-Acetyl-LL-2,6-diaminoheptanedioate amidohydrolase (rxn01972_c0), EC 3.5.1.47, 3.1.1.62
   H2O + N-acetyl-LL-2,6-diaminopimelate → Acetate + LL-2,6-Diaminopimelate  (cytosol)

309. hydrogen:NADP+ oxidoreductase (rxn07200_c0), EC 1.12.1.3
   NADP + H2 ⇌ H+ + NADPH  (cytosol)

310. Inosine 5'-triphosphate pyrophosphohydrolase (rxn00514_c0), EC 3.6.1.23, 3.6.1.9, 3.6.1.19
   H2O + ITP → 2 H+ + PPi + IMP  (cytosol)

311. IMP:NAD+ oxidoreductase (rxn00834_c0), EC 1.1.1.205
   H2O + NAD + IMP ⇌ H+ + NADH + XMP  (cytosol)

312. Cytidine-5'-monophosphate phosphohydrolase (rxn00363_c0), EC 3.1.3.5
   H2O + CMP → Phosphate + Cytidine  (cytosol)

313. NADP+ 2'-phosphohydrolase (rxn00088_c0), EC 3.1.3.2
   H2O + NADP → Phosphate + NAD  (cytosol)

314. ATP:D-tagatose-6-phosphate 1-phosphotransferase (rxn02314_c0), EC 2.7.1.56
   ATP + D-Tagatose 6-phosphate → ADP + H+ + D-Tagatose 1,6-biphosphate  (cytosol)

315. TRANS-RXNAVI-26716.ce (rxn29736_c0)
   GTP [cytosol] + H+ [extracellular space] → H+ [cytosol] + GTP [extracellular space]

316. zinc transport via ABC system (rxn05150_c0), EC 3.A.1.15.-, 7.2.2.s
   H2O [cytosol] + ATP [cytosol] + Zn2+ [extracellular space] → ADP [cytosol] + Phosphate [cytosol] + H+ [cytosol] + Zn2+ [cytosol]
   Genes: sequence_1_143908_142157 or sequence_3_381627_379339

317. Zn2+-exporting ATPase (rxn09388_c0), EC 3.6.3.5, 7.2.2.j
   H2O [cytosol] + ATP [cytosol] + Zn2+ [cytosol] → ADP [cytosol] + Phosphate [cytosol] + H+ [cytosol] + Zn2+ [extracellular space]
   Genes: sequence_1_143908_142157 or sequence_3_381627_379339

318. zinc (Zn+2) transport out via proton antiport (periplasm) (rxn09389_c0)
   Zn2+ [cytosol] + 2 H+ [extracellular space] ⇌ 2 H+ [cytosol] + Zn2+ [extracellular space]
   Genes: sequence_2_1229756_1229049

319. ATP phosphohydrolase (polar-amino-acid-importing) (rxn05155_c0), EC 3.6.3.21, 7.4.2.1
   H2O [cytosol] + ATP [cytosol] + L-Glutamine [extracellular space] → ADP [cytosol] + Phosphate [cytosol] + H+ [cytosol] + L-Glutamine [cytosol]
   Genes: sequence_2_1184988_1184269 or sequence_2_220200_220940

320. Na+ Glutamine symporter (rxn05216_c0)
   L-Glutamine [extracellular space] + Na+ [extracellular space] ⇌ L-Glutamine [cytosol] + Na+ [cytosol]
   Genes: sequence_2_192538_193869

321. L-glutamine reversible transport via proton symport (rxn09678_c0)
   L-Glutamine [extracellular space] + H+ [extracellular space] ⇌ H+ [cytosol] + L-Glutamine [cytosol]
   Genes: sequence_2_192538_193869

322. L-glutamine transport in via proton antiport (vacuolar) (rxn13301_c0)
   L-Glutamine [cytosol] + H+ [extracellular space] → H+ [cytosol] + L-Glutamine [extracellular space]
   Genes: sequence_2_192538_193869

323. monosaccharide-transporting ATPase (rxn05160_c0), EC 3.6.3.17
   H2O [cytosol] + ATP [cytosol] + D-Ribose [extracellular space] → ADP [cytosol] + Phosphate [cytosol] + H+ [cytosol] + D-Ribose [cytosol]
   Genes: sequence_1_265977_264475 or sequence_2_1287424_1285931

324. D-ribose transport out via ABC system (rxn05644_c0), EC 3.A.1.2.-
   H2O [cytosol] + ATP [cytosol] + D-Ribose [cytosol] → ADP [cytosol] + Phosphate [cytosol] + H+ [cytosol] + D-Ribose [extracellular space]
   Genes: sequence_1_265977_264475 or sequence_2_1287424_1285931

325. ATP phosphohydrolase (polar-amino-acid-importing) (rxn05164_c0), EC 3.6.3.21
   H2O [cytosol] + ATP [cytosol] + L-Histidine [extracellular space] → ADP [cytosol] + Phosphate [cytosol] + H+ [cytosol] + L-Histidine [cytosol]
   Genes: sequence_2_1033293_1032580 or sequence_2_1185000_1184281 or sequence_2_220209_220940

326. HISt2 (rxn05299_c0)
   L-Histidine [extracellular space] + H+ [extracellular space] ⇌ H+ [cytosol] + L-Histidine [cytosol]

327. L-histidine transport in via proton antiport (vacuolar) (rxn13314_c0)
   L-Histidine [cytosol] + H+ [extracellular space] → H+ [cytosol] + L-Histidine [extracellular space]

328. Cobalt-ABC transport (rxn05166_c0)
   H2O [cytosol] + ATP [cytosol] + Co2+ [extracellular space] → ADP [cytosol] + Phosphate [cytosol] + H+ [cytosol] + Co2+ [cytosol]
   Genes: sequence_2_989412_991118 or sequence_3_381627_379339

329. Cobalt (Co+2) ABC transporter (periplasm) (rxn08239_c0)
   H2O [cytosol] + ATP [cytosol] + Co2+ [cytosol] → ADP [cytosol] + Phosphate [cytosol] + H+ [cytosol] + Co2+ [extracellular space]
   Genes: sequence_2_989412_991118 or sequence_3_381627_379339

330. cobalt (Co+2) transport out via proton antiport (periplasm) (rxn08240_c0)
   Co2+ [cytosol] + 2 H+ [extracellular space] ⇌ 2 H+ [cytosol] + Co2+ [extracellular space]

331. ATP phosphohydrolase (polar-amino-acid-importing) (rxn05169_c0), EC 3.6.3.21
   H2O [cytosol] + ATP [cytosol] + L-Threonine [extracellular space] → ADP [cytosol] + Phosphate [cytosol] + H+ [cytosol] + L-Threonine [cytosol]
   Genes: sequence_2_220209_220940 or sequence_3_188487_189245 or sequence_3_189259_189957

332. THRt2 (rxn05300_c0)
   L-Threonine [extracellular space] + H+ [extracellular space] ⇌ H+ [cytosol] + L-Threonine [cytosol]
   Genes: sequence_2_650839_649484

333. L-threonine efflux transport via proton antiport (periplasm) (rxn09304_c0)
   L-Threonine [cytosol] + H+ [extracellular space] → H+ [cytosol] + L-Threonine [extracellular space]
   Genes: sequence_2_650839_649484

334. L-threonine  via sodium symport (periplasm) (rxn09306_c0)
   L-Threonine [extracellular space] + Na+ [extracellular space] ⇌ L-Threonine [cytosol] + Na+ [cytosol]
   Genes: sequence_2_650839_649484

335. transport of l-threonine [cytosol-extraorganism](secondary antiport) (rxn12456_c0)
   L-Threonine [cytosol] + H+ [extracellular space] ⇌ H+ [cytosol] + L-Threonine [periplasm]
   Genes: sequence_2_650839_649484

336. nickel transport via ABC system (rxn05174_c0), EC 3.6.3.24, 7.2.2.i
   H2O [cytosol] + ATP [cytosol] + Ni2+ [extracellular space] → ADP [cytosol] + Phosphate [cytosol] + H+ [cytosol] + Ni2+ [cytosol]
   Genes: sequence_2_448176_449765 or sequence_2_696131_698812 or sequence_2_989412_991118 or sequence_3_381627_379339

337. Nickle (Ni+2) ABC transporter (periplasm) (rxn08989_c0)
   H2O [cytosol] + ATP [cytosol] + Ni2+ [cytosol] → ADP [cytosol] + Phosphate [cytosol] + H+ [cytosol] + Ni2+ [extracellular space]
   Genes: sequence_2_448176_449765 or sequence_2_696131_698812 or sequence_2_989412_991118 or sequence_3_381627_379339

338. nickle (Ni+2) transport out via proton antiport (periplasm) (rxn08990_c0)
   Ni2+ [cytosol] + 2 H+ [extracellular space] ⇌ 2 H+ [cytosol] + Ni2+ [extracellular space]
   Genes: sequence_2_390111_391418

339. nonpolar-amino-acid-transporting ATPase (rxn05179_c0), EC 3.6.3.22
   H2O [cytosol] + ATP [cytosol] + L-Isoleucine [extracellular space] → ADP [cytosol] + Phosphate [cytosol] + H+ [cytosol] + L-Isoleucine [cytosol]
   Genes: sequence_3_188487_189245 or sequence_3_189259_189957

340. L-isoleucine transport in via sodium symport (rxn05241_c0)
   L-Isoleucine [extracellular space] + Na+ [extracellular space] ⇌ L-Isoleucine [cytosol] + Na+ [cytosol]
   Genes: sequence_2_878375_877275

341. Branched chain amino acid:H+ symporter (Isoleucine) (rxn05244_c0)
   L-Isoleucine [extracellular space] + H+ [extracellular space] ⇌ H+ [cytosol] + L-Isoleucine [cytosol]
   Genes: sequence_2_878375_877275

342. L-isoleucine transport in via proton antiport (vacuolar) (rxn13321_c0)
   L-Isoleucine [cytosol] + H+ [extracellular space] → H+ [cytosol] + L-Isoleucine [extracellular space]
   Genes: sequence_2_878375_877275

343. ATP phosphohydrolase (polar-amino-acid-importing) (rxn05237_c0), EC 3.6.3.21
   H2O [cytosol] + ATP [cytosol] + L-Cysteine [extracellular space] → ADP [cytosol] + Phosphate [cytosol] + H+ [cytosol] + L-Cysteine [cytosol]
   Genes: sequence_2_1184988_1184269

344. L-cysteine export via ABC system (cytoplasm to periplasm) (rxn08280_c0)
   H2O [cytosol] + ATP [cytosol] + L-Cysteine [cytosol] → ADP [cytosol] + Phosphate [cytosol] + H+ [cytosol] + L-Cysteine [extracellular space]
   Genes: sequence_2_1184988_1184269

345. (R)-4'-Phosphopantothenate:L-cysteine ligase (rxn12512_c0), EC 6.3.2.5, 6.3.2.51
   ATP + L-Cysteine + 4-phosphopantothenate → 2 H+ + AMP + PPi + (R)-4'-Phosphopantothenoyl-L-cysteine  (cytosol)

346. N-[(R)-4'-Phosphopantothenoyl]-L-cysteine carboxy-lyase (rxn02341_c0), EC 4.1.1.36
   H+ + (R)-4'-Phosphopantothenoyl-L-cysteine → CO2 + Phosphopantetheine  (cytosol)

347. ATP:pantetheine-4'-phosphate adenylyltransferase (rxn02175_c0), EC 2.7.7.3
   ATP + Phosphopantetheine ⇌ PPi + Dephospho-CoA  (cytosol)

348. ATP:dephospho-CoA 3'-phosphotransferase (rxn00100_c0), EC 2.7.1.24
   ATP + Dephospho-CoA → ADP + H+ + CoA  (cytosol)

349. L-asparagine transport in via proton symport (rxn05508_c0)
   H+ [extracellular space] + L-Asparagine [extracellular space] ⇌ H+ [cytosol] + L-Asparagine [cytosol]
   Genes: sequence_2_192538_193869

350. L-asparagine transport in via proton antiport (vacuolar) (rxn13229_c0)
   H+ [extracellular space] + L-Asparagine [cytosol] → H+ [cytosol] + L-Asparagine [extracellular space]
   Genes: sequence_2_192538_193869

351. L-asparagine transport via ABC system (periplasm) (rxn08160_c0), EC 3.6.3.21
   H2O [cytosol] + ATP [cytosol] + L-Asparagine [extracellular space] → ADP [cytosol] + Phosphate [cytosol] + H+ [cytosol] + L-Asparagine [cytosol]
   Genes: sequence_2_220200_220940

352. calcium efflux  via ABC system (rxn05513_c0), EC 3.6.3.-, 3.6.3.8, 7.2.2.h
   H2O [cytosol] + ATP [cytosol] + Ca2+ [cytosol] → ADP [cytosol] + Phosphate [cytosol] + H+ [cytosol] + Ca2+ [extracellular space]
   Genes: sequence_2_1369507_1366991 or sequence_2_484440_486410 or sequence_3_381627_379339

353. calcium transport via ABC system (rxn10447_c0), EC 3.6.3.-
   H2O [cytosol] + ATP [cytosol] + Ca2+ [extracellular space] → ADP [cytosol] + Phosphate [cytosol] + H+ [cytosol] + Ca2+ [cytosol]
   Genes: sequence_2_1369507_1366991 or sequence_2_484440_486410 or sequence_3_381627_379339

354. calcium transport in/out via proton antiporter (rxn05514_c0), EC 2.A.19.-.-
   2 H+ [extracellular space] + Ca2+ [cytosol] ⇌ 2 H+ [cytosol] + Ca2+ [extracellular space]

355. Cadmium-translocating P-type ATPase (rxn05516_c0), EC 3.6.3.3, 3.6.3.46, 3.A.3.-.-
   H2O [cytosol] + ATP [cytosol] + Cd2+ [cytosol] → ADP [cytosol] + Phosphate [cytosol] + H+ [cytosol] + Cd2+ [extracellular space]
   Genes: sequence_2_1369507_1366919 or sequence_3_381627_379339

356. cadmium transport in via ABC system (rxn10453_c0)
   H2O [cytosol] + ATP [cytosol] + Cd2+ [extracellular space] → ADP [cytosol] + Phosphate [cytosol] + H+ [cytosol] + Cd2+ [cytosol]
   Genes: sequence_2_1369507_1366919 or sequence_3_381627_379339

357. cadmium (Cd+2) transport out via proton antiport (periplasm) (rxn08196_c0)
   H+ [extracellular space] + Cd2+ [cytosol] ⇌ H+ [cytosol] + Cd2+ [extracellular space]

358. Copper-transporting ATPase (rxn05528_c0), EC 3.6.3.-, 3.6.3.4, 3.A.3.-.-
   H2O [cytosol] + ATP [cytosol] + Cu2+ [cytosol] → ADP [cytosol] + Phosphate [cytosol] + H+ [cytosol] + Cu2+ [extracellular space]
   Genes: sequence_3_381621_379102

359. copper transport out via proton antiport (rxn08275_c0)
   H+ [extracellular space] + Cu2+ [cytosol] ⇌ H+ [cytosol] + Cu2+ [extracellular space]
   Genes: sequence_2_390111_391418

360. Copper transport via ABC system (rxn10481_c0)
   H2O [cytosol] + ATP [cytosol] + Cu2+ [extracellular space] → ADP [cytosol] + Phosphate [cytosol] + H+ [cytosol] + Cu2+ [cytosol]
   Genes: sequence_3_381621_379102

361. nitrite transport in via proton symport, reversible (rxn05625_c0)
   H+ [extracellular space] + Nitrite [extracellular space] ⇌ H+ [cytosol] + Nitrite [cytosol]
   Genes: sequence_2_889112_889849

362. nitrite transport out via proton antiport (rxn05626_c0)
   H+ [extracellular space] + Nitrite [cytosol] → H+ [cytosol] + Nitrite [extracellular space]
   Genes: sequence_2_889112_889849